One subsystem of Skeletal Muscle ['T1(81358)'] (ACabbia/tissueModels-distance), a genome-scale metabolic model of an organism or community that the file does not name: 29 reactions and 25 genes.
The model file names no subsystems; reactions are grouped by the subsystem or pathway that their identifiers have in BiGG, VMH, KEGG or MetaCyc, so a group may be only a fragment of its pathway.

reaction | equation | compartment | EC | gene rule | PMID
Xanthosine-5-phosphate:ammonia ligase (AMP-forming) Purine metabolism EC:6.3.4.1 | ATP(4-) + ammonium + 5'-xanthylate(2-) → AMP(2-) + GMP(2-) + 2 proton + diphosphate(3-) | cytoplasm | - | HGNC:4378 | -
Choloyl-CoA:glycine N-choloyltransferase Bile acid biosynthesis / Taurine and hypotaurine metabolism EC:2.3.1.65 | choloyl-CoA(4-) + glycine ⇌ coenzyme A(4-) + glycocholate | cytoplasm | 2.3.1.65 | HGNC:932 | -
glycine N-choloyltransferase EC:2.3.1.65 | chenodeoxycholoyl-CoA + glycine ⇌ coenzyme A(4-) + glycochenodeoxycholate | cytoplasm | - | HGNC:932 | -
RE2649 | water + propionyl-CoA(4-) ⇌ coenzyme A(4-) + proton + propionate | cytoplasm | - | HGNC:33128 or HGNC:33159 or HGNC:932 | -
acyl-Coenzyme A dehydrogenase family, member 9  Bile acid biosynthesis EC:1.3.3.6 | (25R)-3alpha,7alpha,12alpha-trihydroxy-5beta-cholestan-26-oyl-CoA(4-) + dioxygen → 3alpha,7alpha,12alpha-trihydroxy-5beta-cholest-24-en-26-oyl-CoA + hydrogen peroxide | peroxisome | - | HGNC:121 or HGNC:119 | -
(24R,25R)-3alpha,7alpha,12alpha,24-tetrahydroxy-5beta-cholestanoyl- CoA hydro-lyase Bile acid biosynthesis EC:4.2.1.107 | 3alpha,7alpha,12alpha-trihydroxy-5beta-cholest-24-en-26-oyl-CoA + water → 3alpha,7alpha,12alpha,24-tetrahydroxy-5beta-cholestan-26-oyl-CoA | peroxisome | - | HGNC:5213 | -
hydroxysteroid (17-beta) dehydrogenase 4  Bile acid biosynthesis EC:1.1.1.35 | 3alpha,7alpha,12alpha,24-tetrahydroxy-5beta-cholestan-26-oyl-CoA + NAD(1-) → 3alpha,7alpha,12alpha-trihydroxy-24-oxo-5beta-cholestan-26-oyl-CoA(4-) + proton + NADH(2-) | peroxisome | - | HGNC:5213 | -
Propanoyl-CoA:acetyl-CoA C-acyltransferase Bile acid biosynthesis EC:2.3.1.16 | chenodeoxycholoyl-CoA + 2 proton + 2 NADH(2-) + propionyl-CoA(4-) → coenzyme A(4-) + 3alpha,7alpha-dihydroxy-5beta-cholestan-26-oyl-CoA + water + 2 NAD(1-) | peroxisome | - | HGNC:82 | -
RE1834 | choloyl-CoA(4-) + water ⇌ Cholate c + coenzyme A(4-) + proton | mitochondrion | - | HGNC:18431 or HGNC:24157 | -
RE1835 | chenodeoxycholoyl-CoA + water ⇌ chenodeoxycholate + coenzyme A(4-) + proton | mitochondrion | 3.1.2.27 | HGNC:18431 or HGNC:24157 | -
RE2649 | water + propionyl-CoA(4-) → coenzyme A(4-) + proton + propionate | mitochondrion | - | HGNC:18431 or HGNC:24157 | -
RE2814 | NAD(1-) + 26-hydroxycholesterol ⇌ proton + NADH(2-) + 7alpha-hydroxycholest-4-en-3-one | endoplasmic reticulum | - | - | -
3alpha,7alpha-Dihydroxy-5beta-cholestan-26-al:NAD+ oxidoreductase Bile acid biosynthesis EC:1.2.1.3 | water + NAD(1-) + 3alpha,7alpha-dihydroxy-5beta-cholestan-26-al ⇌ 3alpha,7alpha-dihydroxy-5beta-cholestan-26-oic acid + 2 proton + NADH(2-) | cytoplasm | - | HGNC:403 or HGNC:407 or HGNC:412 or HGNC:877 | -
alcohol dehydrogenase Bile acid biosynthesis EC:1.1.1.1 | NAD(1-) + 5beta-cholestane-3alpha,7alpha,26-triol ⇌ proton + NADH(2-) + 3alpha,7alpha-dihydroxy-5beta-cholestan-26-al | cytoplasm | - | (HGNC:249 and HGNC:250 and HGNC:251) or HGNC:252 or HGNC:253 or HGNC:255 or HGNC:256 | -
RE2625 | NAD(1-) + 5beta-cholestane-3alpha,7alpha,12alpha,26-tetrol ⇌ proton + NADH(2-) + 3alpha,7alpha,12alpha-trihydroxy-5beta-cholestan-26-al | cytoplasm | - | - | -
RE3346 | 2 proton + NADH(2-) + 3alpha,7alpha,12alpha-trihydroxy-5beta-cholestan-26-oic acid ⇌ water + NAD(1-) + 3alpha,7alpha,12alpha-trihydroxy-5beta-cholestan-26-al | cytoplasm | - | HGNC:405 or HGNC:412 | -
RE2626 | water + NADP(3-) + 3alpha,7alpha,12alpha-trihydroxy-5beta-cholestan-26-al ⇌ 2 proton + NADPH(4-) + 3alpha,7alpha,12alpha-trihydroxy-5beta-cholestan-26-oic acid | cytoplasm | - | - | -
5beta-Cholestane-3alpha,7alpha,12alpha-triol,NADPH:oxygen oxidoreductase (26-hydroxylating) Bile acid biosynthesis EC:1.14.13.15 | proton + NADPH(4-) + dioxygen + 5beta-cholestane-3alpha,7alpha,12alpha-triol ⇌ water + NADP(3-) + 5beta-cholestane-3alpha,7alpha,12alpha,26-tetrol | cytoplasm | - | - | -
3alpha,7alpha,12alpha-Trihydroxy-5beta-cholestane:NADP+ oxidoreductase (B-specific); 3alpha,7alpha,12alpha-Trihydroxy-5beta-cholestane:NADP+ oxidoreductase Bile acid biosynthesis EC:1.1.1.50 | NADP(3-) + 5beta-cholestane-3alpha,7alpha,12alpha-triol ⇌ proton + NADPH(4-) + 7alpha,12alpha-dihydroxy-5beta-cholestan-3-one | cytoplasm | - | HGNC:387 | -
RE1804 | NAD(1-) + 5beta-cholestane-3alpha,7alpha,26-triol ⇌ proton + NADH(2-) + 3alpha,7alpha-dihydroxy-5beta-cholestan-26-al | mitochondrion | - | HGNC:2605 | -
RE2625 | NAD(1-) + 5beta-cholestane-3alpha,7alpha,12alpha,26-tetrol ⇌ proton + NADH(2-) + 3alpha,7alpha,12alpha-trihydroxy-5beta-cholestan-26-al | mitochondrion | - | HGNC:2605 | -
RE2814 | NAD(1-) + 26-hydroxycholesterol ⇌ proton + NADH(2-) + 7alpha-hydroxycholest-4-en-3-one | mitochondrion | - | - | -
RE3346 | 2 proton + NADH(2-) + 3alpha,7alpha,12alpha-trihydroxy-5beta-cholestan-26-oic acid → water + NAD(1-) + 3alpha,7alpha,12alpha-trihydroxy-5beta-cholestan-26-al | mitochondrion | - | HGNC:404 or HGNC:407 or HGNC:877 | -
RE2626 | water + NADP(3-) + 3alpha,7alpha,12alpha-trihydroxy-5beta-cholestan-26-al ⇌ 2 proton + NADPH(4-) + 3alpha,7alpha,12alpha-trihydroxy-5beta-cholestan-26-oic acid | mitochondrion | - | HGNC:2605 | -
RE1807 | water + NADP(3-) + 3alpha,7alpha-dihydroxy-5beta-cholestan-26-al ⇌ 3alpha,7alpha-dihydroxy-5beta-cholestan-26-oic acid + 2 proton + NADPH(4-) | mitochondrion | - | HGNC:2605 | -
RE1810 | 2 proton + 2 NADPH(4-) + 7alpha-hydroxycholest-4-en-3-one → 2 NADP(3-) + 5beta-cholestane-3alpha,7alpha-diol | mitochondrion | - | - | -
RE1827 | NADP(3-) + 26-hydroxycholesterol ⇌ 3beta-hydroxy-5-cholestenal + proton + NADPH(4-) | mitochondrion | - | HGNC:2605 | -
RE1830 | 3beta-hydroxy-5-cholestenal + water + NADP(3-) ⇌ 3beta-hydroxy-5-cholestene-27-oate + 2 proton + NADPH(4-) | mitochondrion | - | HGNC:2605 | -
RE1829 | 3beta,7alpha-dihydroxy-5-cholestenoate + NADP(3-) ⇌ 7alpha-hydroxy-3-oxo-4-cholestenoic acid anion + proton + NADPH(4-) | mitochondrion | - | HGNC:2605 | -

Genes: HGNC:4378, HGNC:932, HGNC:403, HGNC:407, HGNC:412, HGNC:877, HGNC:82, HGNC:121, HGNC:119, HGNC:249, HGNC:250, HGNC:251, HGNC:252, HGNC:253, HGNC:255, HGNC:256, HGNC:5213, HGNC:387, HGNC:2605, HGNC:18431, HGNC:24157, HGNC:33128, HGNC:33159, HGNC:405, HGNC:404

Subsystem: Bile acid synthesis